stearate biosynthesis II (bacteria and plants) in an organism or community that the file does not name
Subsystem of MGYG000316505.gff (ParkinsonLab/ChickenGIT_modeling), a genome-scale metabolic model of an organism or community that the file does not name. It holds 84 reactions and 6 genes.

1. Butanoate:CoA ligase (AMP-forming), EC 6.2.1.3
   ATP + CoA + Butyrate → PPi + H+ + AMP + Butyryl-CoA  (cytosol)
   KEGG R01176; MetaNetX MNXR106852

2. Palmitate:CoA ligase (AMP-forming), EC 6.2.1.3
   ATP + CoA + Palmitate → PPi + H+ + AMP + Palmitoyl-CoA  (cytosol)
   KEGG R01280; MetaNetX MNXR99153

3. FACOAL140(ISO), EC 6.2.1.3
   ATP + CoA + fa1 → PPi + AMP + fa1coa  (cytosol)

4. FACOAL150(anteiso), EC 6.2.1.3
   ATP + CoA + fa4 → PPi + AMP + fa4coa  (cytosol)

5. FACOAL150(ISO), EC 6.2.1.3
   ATP + CoA + fa3 → PPi + AMP + fa3coa  (cytosol)

6. FACOAL160(ISO), EC 6.2.1.3
   ATP + CoA + fa6 → PPi + AMP + fa6coa  (cytosol)

7. FACOAL170(anteiso), EC 6.2.1.3
   ATP + CoA + fa12 → PPi + AMP + fa12coa  (cytosol)

8. FACOAL170(ISO), EC 6.2.1.3
   ATP + CoA + fa11 → PPi + AMP + fa11coa  (cytosol)

9. Dodecanoyl-[acyl-carrier protein]:malonyl-CoA C-acyltransferase(decarboxylating, oxoacyl- and enoyl-reducing), EC 2.3.1.85, 2.3.1.86
   H+ + NADH + (2E)-Dodecenoyl-[acp] → NAD + Dodecanoyl-ACP  (cytosol)
   Genes: MGYG000316505_1_54009_55640 or MGYG000316505_4_27081_27743 or MGYG000316505_4_33151_33915
   KEGG R04724; MetaNetX MNXR109080

10. dodecanoyl-[acyl-carrier-protein]:malonyl-[acyl-carrier-protein] C-acyltransferase (decarboxylating), EC 2.3.1.179, 2.3.1.41
   H+ + Dodecanoyl-ACP + Malonyl-acyl-carrierprotein- → CO2 + 3-oxotetradecanoyl-acp + ACP  (cytosol)
   Genes: MGYG000316505_1_54009_55640 or MGYG000316505_4_25116_25985 or MGYG000316505_4_27081_27743 or MGYG000316505_4_27783_29009
   KEGG R04726; MetaNetX MNXR109082

11. Dodecanoyl-[acyl-carrier-protein] hydrolase, EC 3.1.2.21
   H2O + Dodecanoyl-ACP → H+ + ACP + ddca  (cytosol)
   Genes: MGYG000316505_17_37014_34612
   KEGG R04014; MetaNetX MNXR108591

12. acyl-coenzyme A ligase, EC 6.2.1.3
   ATP + CoA + ddca → PPi + H+ + AMP + Lauroyl-CoA  (cytosol)
   MetaNetX MNXR120051

13. (3R)-3-Hydroxybutanoyl-[acyl-carrier-protein] hydro-lyase, EC 4.2.1.59, 4.2.1.58, 4.2.1.60, 4.2.1.61
   (R)-3-Hydroxybutanoyl-[acyl-carrier protein] → H2O + But-2-enoyl-[acyl-carrier protein]  (cytosol)
   KEGG R04428; MetaNetX MNXR94886

14. Butyryl-[acyl-carrier protein]:malonyl-CoA C-acyltransferase(decarboxylating, oxoacyl- and enoyl-reducing), EC 2.3.1.85, 2.3.1.86
   H+ + NADH + But-2-enoyl-[acyl-carrier protein] → NAD + Butyryl-ACP  (cytosol)
   Genes: MGYG000316505_1_54009_55640 or MGYG000316505_4_27081_27743 or MGYG000316505_4_33151_33915
   KEGG R04429; MetaNetX MNXR108883

15. butyryl-[acyl-carrier protein]:malonyl-[acyl-carrier-protein] C-acyltransferase (decarboxylating), EC 2.3.1.179, 2.3.1.41
   H+ + Butyryl-ACP + Malonyl-acyl-carrierprotein- → CO2 + 3-Oxohexanoyl-[acp] + ACP  (cytosol)
   Genes: MGYG000316505_1_54009_55640 or MGYG000316505_4_25116_25985 or MGYG000316505_4_27081_27743 or MGYG000316505_4_27783_29009
   KEGG R04952; MetaNetX MNXR109245

16. 3-hydroxyacyl-[acyl-carrier-protein] dehydratase (n-C4:0), EC 4.2.1.59, 4.2.1.58, 4.2.1.60, 4.2.1.61
   (R)-3-Hydroxyacyl-[acyl-carrier protein] ⇌ H2O + But-2-enoyl-[acyl-carrier protein]  (cytosol)

17. (3R)-3-Hydroxybutanoyl-[acyl-carrier-protein] hydro-lyase, EC 2.3.1.85, 2.3.1.86
   D-3-Hydroxyhexanoyl-[acp] ⇌ H2O + (2E)-Hexenoyl-[acp]  (cytosol)
   Genes: MGYG000316505_1_54009_55640 or MGYG000316505_4_27081_27743
   KEGG R04954; MetaNetX MNXR94887

18. Hexanoyl-[acyl-carrier protein]:malonyl-CoA C-acyltransferase(decarboxylating, oxoacyl- and enoyl-reducing), EC 2.3.1.85, 2.3.1.86
   H+ + NADH + (2E)-Hexenoyl-[acp] → NAD + Hexanoyl-ACP  (cytosol)
   Genes: MGYG000316505_1_54009_55640 or MGYG000316505_4_27081_27743 or MGYG000316505_4_33151_33915
   KEGG R04955; MetaNetX MNXR109246

19. hexanoyl-[acyl-carrier protein]:malonyl-[acyl-carrier-protein] C-acyltransferase (decarboxylating), EC 2.3.1.179, 2.3.1.41
   H+ + Hexanoyl-ACP + Malonyl-acyl-carrierprotein- → CO2 + 3-oxooctanoyl-acp + ACP  (cytosol)
   Genes: MGYG000316505_1_54009_55640 or MGYG000316505_4_25116_25985 or MGYG000316505_4_27081_27743 or MGYG000316505_4_27783_29009
   KEGG R04957; MetaNetX MNXR109248

20. (3R)-3-Hydroxypalmitoyl-[acyl-carrier-protein] hydro-lyase, EC 2.3.1.85, 2.3.1.86
   R-3-hydroxypalmitoyl-acyl-carrierprotein- ⇌ H2O + (2E)-Hexadecenoyl-[acp]  (cytosol)
   Genes: MGYG000316505_1_54009_55640 or MGYG000316505_4_27081_27743
   KEGG R04544; MetaNetX MNXR94881

21. Hexadecanoyl-[acyl-carrier protein]:malonyl-CoA C-acyltransferase(decarboxylating, oxoacyl- and enoyl-reducing), EC 2.3.1.85, 2.3.1.86
   H+ + NADH + (2E)-Hexadecenoyl-[acp] → NAD + hexadecanoyl-acp  (cytosol)
   Genes: MGYG000316505_1_54009_55640 or MGYG000316505_4_27081_27743 or MGYG000316505_4_33151_33915
   KEGG R04969; MetaNetX MNXR109258

22. trans hexadecenoyl-[acp] reductase, EC 1.3.1.9
   H+ + NADH + (2E)-Hexadecenoyl-[acp] → NAD + Palmitoyl-ACP  (cytosol)
   Genes: MGYG000316505_4_33151_33915

23. 3-oxoacyl-[acyl-carrier-protein] synthase (n-C18:0), EC 2.3.1.179, 2.3.1.41
   H+ + Malonyl-acyl-carrierprotein- + Palmitoyl-ACP → CO2 + ACP + 3-Oxooctadecanoyl-[acyl-carrier protein]  (cytosol)
   Genes: MGYG000316505_4_27783_29009

24. (3R)-3-Hydroxybutanoyl-[acyl-carrier-protein] hydro-lyase, EC 2.3.1.85, 2.3.1.86
   (R)-3-Hydroxydecanoyl-[acyl-carrier protein] ⇌ H2O + (2E)-Decenoyl-[acp]  (cytosol)
   Genes: MGYG000316505_1_54009_55640 or MGYG000316505_4_27081_27743
   KEGG R04535; MetaNetX MNXR94876

25. Decanoyl-[acyl-carrier protein]:malonyl-CoA C-acyltransferase(decarboxylating, oxoacyl- and enoyl-reducing), EC 2.3.1.85, 2.3.1.86
   H+ + NADH + (2E)-Decenoyl-[acp] → NAD + Decanoyl-ACP  (cytosol)
   Genes: MGYG000316505_1_54009_55640 or MGYG000316505_4_27081_27743 or MGYG000316505_4_33151_33915
   KEGG R04961; MetaNetX MNXR109252

26. Decanoyl-[acyl-carrier protein]:malonyl-[acyl-carrier-protein] C-acyltransferase (decarboxylating), EC 2.3.1.179, 2.3.1.41
   H+ + Decanoyl-ACP + Malonyl-acyl-carrierprotein- → CO2 + 3-oxododecanoyl-acp + ACP  (cytosol)
   Genes: MGYG000316505_1_54009_55640 or MGYG000316505_4_25116_25985 or MGYG000316505_4_27081_27743 or MGYG000316505_4_27783_29009
   KEGG R04963; MetaNetX MNXR109254

27. fatty-acyl-ACP hydrolase, EC 3.1.2.14
   H2O + Decanoyl-ACP → H+ + ACP + Decanoate  (cytosol)
   KEGG R08158; MetaNetX MNXR111735

28. fatty-acid--CoA ligase (decanoate), peroxisomal, EC 6.2.1.3
   ATP + CoA + Decanoate → PPi + H+ + AMP + Decanoyl-CoA  (cytosol)
   MetaNetX MNXR118203

29. (3R)-3-Hydroxybutanoyl-[acyl-carrier-protein] hydro-lyase, EC 2.3.1.85, 2.3.1.86
   (R)-3-Hydroxyoctanoyl-[acyl-carrier protein] → H2O + (2E)-Octenoyl-[acp]  (cytosol)
   Genes: MGYG000316505_1_54009_55640 or MGYG000316505_4_27081_27743
   KEGG R04537; MetaNetX MNXR94888

30. Octanoyl-[acyl-carrier protein]:malonyl-CoA C-acyltransferase(decarboxylating, oxoacyl- and enoyl-reducing), EC 2.3.1.85, 2.3.1.86
   H+ + NADH + (2E)-Octenoyl-[acp] → NAD + Octanoyl-ACP  (cytosol)
   Genes: MGYG000316505_1_54009_55640 or MGYG000316505_4_27081_27743 or MGYG000316505_4_33151_33915
   KEGG R04958; MetaNetX MNXR109249

31. Octanoyl-[acyl-carrier protein]:malonyl-[acyl-carrier-protein] C-acyltransferase (decarboxylating), EC 2.3.1.179, 2.3.1.41
   H+ + Octanoyl-ACP + Malonyl-acyl-carrierprotein- → CO2 + 3-oxodecanoyl-acp + ACP  (cytosol)
   Genes: MGYG000316505_1_54009_55640 or MGYG000316505_4_25116_25985 or MGYG000316505_4_27081_27743 or MGYG000316505_4_27783_29009
   KEGG R04960; MetaNetX MNXR109251

32. fatty-acyl-ACP hydrolase, EC 3.1.2.14
   H2O + Octanoyl-ACP → H+ + ACP + octanoate  (cytosol)
   KEGG R08157; MetaNetX MNXR111734

33. octanoyl-CoA ligase, EC 6.2.1.3
   ATP + CoA + octanoate → PPi + H+ + AMP + Octanoyl-CoA  (cytosol)
   MetaNetX MNXR99205

34. (3R)-3-Hydroxypalmitoyl-[acyl-carrier-protein] hydro-lyase, EC 2.3.1.85, 2.3.1.86
   HMA ⇌ H2O + (2E)-Tetradecenoyl-[acp]  (cytosol)
   Genes: MGYG000316505_1_54009_55640 or MGYG000316505_4_27081_27743
   KEGG R04568; MetaNetX MNXR94879

35. Tetradecanoyl-[acyl-carrier protein]:malonyl-CoA C-acyltransferase(decarboxylating, oxoacyl- and enoyl-reducing), EC 2.3.1.85, 2.3.1.86
   H+ + NADH + (2E)-Tetradecenoyl-[acp] → NAD + Myristoyl-ACP  (cytosol)
   Genes: MGYG000316505_1_54009_55640 or MGYG000316505_4_27081_27743 or MGYG000316505_4_33151_33915
   KEGG R04966; MetaNetX MNXR109255

36. Tetradecanoyl-[acyl-carrier protein]:malonyl-[acyl-carrier-protein] C-acyltransferase (decarboxylating), EC 2.3.1.179, 2.3.1.41
   H+ + Myristoyl-ACP + Malonyl-acyl-carrierprotein- → CO2 + 3-oxohexadecanoyl-acp + ACP  (cytosol)
   Genes: MGYG000316505_1_54009_55640 or MGYG000316505_4_25116_25985 or MGYG000316505_4_27081_27743 or MGYG000316505_4_27783_29009
   KEGG R04968; MetaNetX MNXR109257

37. fatty-acyl-ACP hydrolase, EC 3.1.2.14
   H2O + Myristoyl-ACP → H+ + ACP + Myristic acid  (cytosol)
   KEGG R08159; MetaNetX MNXR111736

38. acyl-coenzyme A ligase, EC 6.2.1.3
   ATP + CoA + Myristic acid → PPi + H+ + AMP + Myristoyl-CoA  (cytosol)

39. acyl-[acyl-carrier-protein]:NAD+ oxidoreductase, EC 1.3.1.9
   H+ + NADH + trans-2,3-Dehydroacyl-[acyl-carrier protein] → NAD + Acyl-[acyl-carrier protein]  (cytosol)
   Genes: MGYG000316505_4_33151_33915
   KEGG R01403; MetaNetX MNXR106970

40. (3R)-3-Hydroxypalmitoyl-[acyl-carrier protein] hydro-lyase, EC 4.2.1.59, 4.2.1.58, 4.2.1.60, 4.2.1.61
   R-3-hydroxypalmitoyl-acyl-carrierprotein- ⇌ H2O + 2-Hexadecenoyl-[acyl-carrier protein]  (cytosol)

41. rxn07579, EC 1.3.1.9
   H+ + NADH + (2E)-Octadecenoyl-[acp] → NAD + Stearoyl-[acyl-carrier protein]  (cytosol)
   Genes: MGYG000316505_4_33151_33915
   KEGG R07765; MetaNetX MNXR111353

42. RXN-9548, EC 3.1.2.14
   H2O + Stearoyl-[acyl-carrier protein] → H+ + ACP + ocdca  (cytosol)

43. acyl-coenzyme A ligase, EC 6.2.1.3
   ATP + CoA + ocdca → PPi + H+ + AMP + strcoa  (cytosol)
   MetaNetX MNXR99164

44. 3-hydroxyacyl-[acyl-carrier-protein] dehydratase (n-C12:1), EC 4.2.1.59, 4.2.1.58, 4.2.1.60, 4.2.1.61
   (R)-3-hydroxy-cis-dodec-5-enoyl-[acyl-carrier protein] → H2O + trans-3-cis-5-dodecenoyl-[acyl-carrier protein]  (cytosol)

45. enoyl-[acyl-carrier-protein] reductase (NADH) (n-C12:1), EC 1.3.1.9
   H+ + NADH + trans-3-cis-5-dodecenoyl-[acyl-carrier protein] ⇌ NAD + cis-dodec-5-enoyl-[acyl-carrier protein]  (cytosol)
   Genes: MGYG000316505_4_33151_33915

46. 3-oxoacyl-[acyl-carrier-protein] synthase (n-C14:1), EC 2.3.1.179, 2.3.1.41
   H+ + Malonyl-acyl-carrierprotein- + cis-dodec-5-enoyl-[acyl-carrier protein] → CO2 + ACP + 3-oxo-cis-myristol-7-eoyl-[acyl-carrier protein]  (cytosol)
   Genes: MGYG000316505_4_27783_29009

47. 3-hydroxyacyl-[acyl-carrier-protein] dehydratase (n-C14:1), EC 4.2.1.59, 4.2.1.58, 4.2.1.60, 4.2.1.61
   (R)-3-hydroxy-cis-myristol-7-eoyl-[acyl-carrier protein] → H2O + trans-3-cis-7-myristoleoyl-[acyl-carrier protein]  (cytosol)

48. enoyl-[acyl-carrier-protein] reductase (NADH) (n-C14:1), EC 1.3.1.9
   H+ + NADH + trans-3-cis-7-myristoleoyl-[acyl-carrier protein] ⇌ NAD + Tetradecenoyl-ACP  (cytosol)
   Genes: MGYG000316505_4_33151_33915

49. 3-oxoacyl-[acyl-carrier-protein] synthase (n-C16:1), EC 2.3.1.179, 2.3.1.41
   H+ + Malonyl-acyl-carrierprotein- + Tetradecenoyl-ACP → CO2 + ACP + 3-oxo-cis-palm-9-eoyl-[acyl-carrier protein]  (cytosol)
   Genes: MGYG000316505_4_27783_29009

50. 3-hydroxyacyl-[acyl-carrier-protein] dehydratase (n-C16:1), EC 4.2.1.59, 4.2.1.58, 4.2.1.60, 4.2.1.61
   (R)-3-hydroxy-cis-palm-9-eoyl-[acyl-carrier protein] → H2O + trans-3-cis-9-palmitoleoyl-[acyl-carrier protein]  (cytosol)

51. enoyl-[acyl-carrier-protein] reductase (NADH) (n-C16:1), EC 1.3.1.9
   H+ + NADH + trans-3-cis-9-palmitoleoyl-[acyl-carrier protein] ⇌ NAD + Hexadecenoyl-ACP  (cytosol)
   Genes: MGYG000316505_4_33151_33915

52. 3-oxoacyl-[acyl-carrier-protein] synthase (n-C18:1), EC 2.3.1.179, 2.3.1.41
   H+ + Malonyl-acyl-carrierprotein- + Hexadecenoyl-ACP → CO2 + ACP + 3-oxo-cis-vacc-11-enoyl-[acyl-carrier protein]  (cytosol)
   Genes: MGYG000316505_4_27783_29009

53. 3-hydroxyacyl-[acyl-carrier-protein] dehydratase (n-C18:0), EC 4.2.1.59, 4.2.1.58, 4.2.1.60, 4.2.1.61
   R-3-Hydroxyoctadecanoyl-acyl-carrierprotein- → H2O + trans-octadec-2-enoyl-[acyl-carrier protein]  (cytosol)
   KEGG R07764; MetaNetX MNXR94883

54. 3-hydroxyacyl-[acyl-carrier-protein] dehydratase (n-C18:1), EC 4.2.1.59, 4.2.1.58, 4.2.1.60, 4.2.1.61
   (R)-3-hydroxy-cis-vacc-11-enoyl-[acyl-carrier protein] → H2O + trans-3-cis-11-vacceoyl-[acyl-carrier protein]  (cytosol)

55. enoyl-[acyl-carrier-protein] reductase (NADH) (n-C18:1), EC 1.3.1.9
   H+ + NADH + trans-3-cis-11-vacceoyl-[acyl-carrier protein] ⇌ NAD + Octadecenoyl-ACP  (cytosol)
   Genes: MGYG000316505_4_33151_33915

56. 3-oxoacyl-[acyl-carrier-protein] synthase (n-C12:1), EC 2.3.1.179, 2.3.1.41
   H+ + Malonyl-acyl-carrierprotein- + cis-dec-3-enoyl-[acyl-carrier protein] → CO2 + ACP + 3-oxo-cis-dodec-5-enoyl-[acyl-carrier protein]  (cytosol)
   Genes: MGYG000316505_4_27783_29009

57. fatty-acid-CoA ligase (decanoate transport via vectoral Co-A coupling), EC 6.2.1.3
   ATP [cytosol] + CoA [cytosol] + H+ [extracellular space] + Decanoate [extracellular space] → PPi [cytosol] + 2 H+ [cytosol] + AMP [cytosol] + Decanoyl-CoA [cytosol]

58. fatty-acid-CoA ligase (dodecanoate transport via vectoral Co-A coupling), EC 6.2.1.3
   ATP [cytosol] + CoA [cytosol] + H+ [extracellular space] + ddca [extracellular space] → PPi [cytosol] + 2 H+ [cytosol] + AMP [cytosol] + Lauroyl-CoA [cytosol]

59. fatty-acid-CoA ligase (tetradecanoate transport via vectoral Co-A coupling), EC 6.2.1.3
   ATP [cytosol] + CoA [cytosol] + H+ [extracellular space] + Myristic acid [extracellular space] → PPi [cytosol] + 2 H+ [cytosol] + AMP [cytosol] + Myristoyl-CoA [cytosol]

60. fatty-acid-CoA ligase (tetradecenoate transport via vectoral Co-A coupling), EC 6.2.1.3
   ATP [cytosol] + CoA [cytosol] + H+ [extracellular space] + tetradecenoate [extracellular space] → PPi [cytosol] + H+ [cytosol] + AMP [cytosol] + Tetradecenoyl-CoA [cytosol]

61. fatty-acid-CoA ligase (hexadecanoate transport via vectoral Co-A coupling), EC 6.2.1.3
   ATP [cytosol] + CoA [cytosol] + H+ [extracellular space] + Palmitate [extracellular space] → PPi [cytosol] + 2 H+ [cytosol] + AMP [cytosol] + Palmitoyl-CoA [cytosol]

62. fatty-acid-CoA ligase (hexadecenoate transport via vectoral Co-A coupling), EC 6.2.1.3
   ATP [cytosol] + CoA [cytosol] + H+ [extracellular space] + hexadecenoate [extracellular space] → PPi [cytosol] + H+ [cytosol] + AMP [cytosol] + Hexadecenoyl-CoA [cytosol]

63. fatty-acid-CoA ligase (octadecanoate transport via vectoral Co-A coupling), EC 6.2.1.3
   ATP [cytosol] + CoA [cytosol] + H+ [extracellular space] + ocdca [extracellular space] → PPi [cytosol] + 2 H+ [cytosol] + AMP [cytosol] + strcoa [cytosol]

64. fatty-acid-CoA ligase (octadecenoate transport via vectoral Co-A coupling), EC 6.2.1.3
   ATP [cytosol] + CoA [cytosol] + H+ [extracellular space] + octadecenoate [extracellular space] → PPi [cytosol] + H+ [cytosol] + AMP [cytosol] + Octadecenoyl-CoA [cytosol]

65. fatty-acid-CoA ligase (hexanoate transport via vectoral Co-A coupling), EC 6.2.1.3
   ATP [cytosol] + CoA [cytosol] + H+ [extracellular space] + Hexanoate [extracellular space] → PPi [cytosol] + 2 H+ [cytosol] + AMP [cytosol] + Hexanoyl-CoA [cytosol]

66. fatty-acid-CoA ligase (octanoate transport via vectoral Co-A coupling), EC 6.2.1.3
   ATP [cytosol] + CoA [cytosol] + H+ [extracellular space] + octanoate [extracellular space] → PPi [cytosol] + 2 H+ [cytosol] + AMP [cytosol] + Octanoyl-CoA [cytosol]

67. fatty-acid--CoA ligase (octadecynoate), EC 6.2.1.3
   ATP + CoA + octadecynoate → PPi + AMP + Octadecynoyl-CoA  (cytosol)

68. fatty-acyl-ACP hydrolase, EC 3.1.2.14
   H2O + Octadecanoyl-ACP → H+ + ACP + ocdca  (cytosol)

69. fatty-acid--CoA ligase (Iso-C16:1), EC 6.2.1.3
   ATP + CoA + Fatty acid (Iso-C16:1) ⇌ PPi + H+ + AMP + Iso-C16:1 CoA  (cytosol)

70. fatty-acid--CoA ligase (anteiso-C17:1), EC 6.2.1.3
   ATP + CoA + Fatty acid (Anteiso-C17:1) ⇌ PPi + H+ + AMP + Anteiso-C17:1 CoA  (cytosol)

71. fatty-acid--CoA ligase (Iso-C17:1), EC 6.2.1.3
   ATP + CoA + Fatty acid (Iso-C17:1) ⇌ PPi + H+ + AMP + Iso-C17:1 CoA  (cytosol)

72. fatty-acid--CoA ligase (Iso-C14:0), EC 6.2.1.3
   ATP + CoA + fa1 → PPi + AMP + Iso-C14:0 CoA  (cytosol)

73. fatty-acid--CoA ligase (anteiso-C15:0), EC 6.2.1.3
   ATP + CoA + fa4 → PPi + AMP + Anteiso-C15:0 CoA  (cytosol)

74. fatty-acid--CoA ligase (Iso-C15:0), EC 6.2.1.3
   ATP + CoA + fa3 → PPi + AMP + Iso-C15:0 CoA  (cytosol)

75. fatty-acid--CoA ligase (Iso-C16:0), EC 6.2.1.3
   ATP + CoA + fa6 → PPi + AMP + Iso-C16:0 CoA  (cytosol)

76. fatty-acid--CoA ligase (Iso-C17:0), EC 6.2.1.3
   ATP + CoA + fa11 → PPi + AMP + Iso-C17:0 CoA  (cytosol)

77. acyl coa transferase (c18:1(c9)), EC 6.2.1.3
   ATP + CoA + Oleate → PPi + H+ + AMP + cis-octadec-9-enoyl-coa  (cytosol)
   MetaNetX MNXR122919

78. b-ketoacyl synthetase (Iso-C14:0), EC 2.3.1.179, 2.3.1.41
   12 H+ + 8 NADPH + 4 Malonyl-acyl-carrierprotein- + Iso-C6:0 ACP → 4 H2O + 4 CO2 + 8 NADP + 4 ACP + Iso-C14:0 ACP  (cytosol)
   Genes: MGYG000316505_4_27783_29009

79. b-ketoacyl synthetase (Iso-C15:0), EC 2.3.1.179, 2.3.1.41
   12 H+ + 8 NADPH + 4 Malonyl-acyl-carrierprotein- + Iso-C7:0 ACP → 4 H2O + 4 CO2 + 8 NADP + 4 ACP + iso-C15:0 ACP  (cytosol)
   Genes: MGYG000316505_4_27783_29009

80. b-ketoacyl synthetase (C15:0), EC 2.3.1.179, 2.3.1.41
   15 H+ + 10 NADPH + 5 Malonyl-acyl-carrierprotein- + Fatty Acid (n-C5:0 ACP) → 5 H2O + 5 CO2 + 10 NADP + 5 ACP + pentadecanoyl-ACP (n-C15:0ACP)  (cytosol)
   Genes: MGYG000316505_4_27783_29009

81. b-ketoacyl synthetase (Iso-C16:0), EC 2.3.1.179, 2.3.1.41
   15 H+ + 10 NADPH + 5 Malonyl-acyl-carrierprotein- + Iso-C6:0 ACP → 5 H2O + 5 CO2 + 10 NADP + 5 ACP + Iso-C16:0 ACP  (cytosol)
   Genes: MGYG000316505_4_27783_29009

82. b-ketoacyl synthetase (C17:0), EC 2.3.1.179, 2.3.1.41
   18 H+ + 12 NADPH + 6 Malonyl-acyl-carrierprotein- + Fatty Acid (n-C5:0 ACP) → 6 H2O + 6 CO2 + 12 NADP + 6 ACP + heptadecanoyl-ACP (n-C17:0ACP)  (cytosol)
   Genes: MGYG000316505_4_27783_29009

83. MALONYL-ACPDECARBOX-RXN, EC 2.3.1.179, 2.3.1.41
   H+ + Malonyl-acyl-carrierprotein- → CO2 + Acetyl-ACP  (cytosol)
   Genes: MGYG000316505_4_27783_29009

84. Acyl-[acyl-carrier-protein]:malonyl-[acyl-carrier-protein] C-acyltransferase (decarboxylating), EC 2.3.1.179, 2.3.1.41
   H+ + Malonyl-acyl-carrierprotein- + Acetyl-ACP → CO2 + Acetoacetyl-ACP + ACP  (cytosol)
   Genes: MGYG000316505_1_54009_55640 or MGYG000316505_4_25116_25985 or MGYG000316505_4_27081_27743 or MGYG000316505_4_27783_29009
   KEGG R04355; MetaNetX MNXR100912